One subsystem of AGORA2 Yersinia enterocolitica subsp palearctica Y11, a genome-scale metabolic model of Yersinia enterocolitica subsp palearctica Y11, version 2.01: 36 reactions and 34 genes.

1. L-2-aminohexanedioate:L-cysteine:L-valine ligase (AMP-forming, valine-inverting)
   L-2-aminoadipate(1-) + 3 ATP + L-cysteine + H2O + L-valine <-> 3 AMP + delta(L-2-Aminoadipyl)-L-cysteinyl-D-valine + 3 H+ + 3 Diphosphate  (cytosol)
   Genes: gshB

2. (2S)-alpha-Leucine 2,3-aminomutase
   L-leucine <-> (3R)-beta-Leucine  (cytosol)
   Genes: menF or menF

3. dihydroxy-acid dehydratase (2,3-dihydroxy-3-methylbutanoate), EC 4.2.1.9
   (R)-2,3-Dihydroxy-3-methylbutanoate -> 3-methyl-2-oxobutanoate + H2O  (cytosol)
   Genes: 930944.6.3329.peg

4. 3-methyl-2-oxobutanoate synthase, EC 2.3.3.13, 4.1.3.12
   3-Carboxy-3-hydroxy-4-methylpentanoate + CoA + H+ <-> 3-methyl-2-oxobutanoate + Acetyl-CoA + H2O  (cytosol)
   Genes: 930944.6.3868.peg

5. Valine Transaminase, EC 2.6.1.42, 2.6.1.6
   2-Oxoglutarate + L-valine <-> 3-methyl-2-oxobutanoate + L-glutamate  (cytosol)
   Genes: 930944.6.3327_18.peg

6. Valine-pyruvate aminotransferase, reversible, EC 2.6.1.66
   Pyruvate + L-valine <-> 3-methyl-2-oxobutanoate + L-alanine  (cytosol)
   Genes: 930944.6.3006.peg

7. Isoleucine Transaminase, EC 2.6.1.42
   2-Oxoglutarate + L-isoleucine <-> 3-methyl-2-oxopentanoate + L-glutamate  (cytosol)
   Genes: 930944.6.3327_18.peg

8. 2-oxoisovalerate dehydrogenase (acylating; 3-methyl-2-oxopentanoate), EC 1.2.1.25
   3-methyl-2-oxopentanoate + CoA + NAD+ -> 2-methylbutanoyl-CoA(4-) + CO2 + NADH  (cytosol)

9. (S)-2-methylbutanoyl-CoA:oxygen 2,3-oxidoreductase, EC 1.3.8.1
   2 2-methylbutanoyl-CoA(4-) + O2 -> 2 2-methylcrotonoyl-CoA(4-) + 2 H2O  (cytosol)
   Genes: fadE

10. Leucine Transaminase, EC 2.6.1.42, 2.6.1.6, 2.6.1.67
   2-Oxoglutarate + L-leucine <-> 4-methyl-2-oxopentanoate + L-glutamate  (cytosol)
   Genes: 930944.6.3327_18.peg

11. 2-oxoisovalerate dehydrogenase (acylating; 4-methyl-2-oxopentaoate), EC 1.2.1.25
   4-methyl-2-oxopentanoate + CoA + NAD+ <-> CO2 + Isovaleryl-CoA + NADH  (cytosol)

12. 3-Methylbutanoyl-CoA:(acceptor) 2,3-oxidoreductase, EC 1.3.8.4
   FAD + Isovaleryl-CoA <-> 3-methylbut-2-enoyl-CoA(4-) + FADH2  (cytosol)
   Genes: WP_005156400.1

13. 3 hydroxyisobutyrate dehydrogenase, EC 1.1.1.31
   3-hydroxy-2-methylpropanoate + NAD+ -> 2-methyl-3-oxopropanoate + H+ + NADH  (cytosol)
   Genes: fadB or fadJ

14. methylmalonate-semialdehyde dehydrogenase, EC 1.2.1.27
   2-methyl-3-oxopropanoate + CoA + NAD+ -> CO2 + NADH + Propanoyl-CoA  (cytosol)
   Genes: Y11_RS14950

15. (2R,3S)-3-methylmalate:NAD+ oxidoreductase
   D-erythro-3-Methylmalate + NAD+ -> 2-Oxobutanoate + CO2 + NADH  (cytosol)
   Genes: 930944.6.3867.peg

16. (S)-2-Aceto-2-hydroxybutanoate pyruvate-lyase (carboxylating), EC 2.2.1.6
   2-Oxobutanoate + Hydroxy ethyl Thiamin diphosphate <-> (S)-2-Aceto-2-hydroxybutanoate + Thiamine diphosphate  (cytosol)
   Genes: 930944.6.3325_6.peg or 930944.6.3326_7.peg or 930944.6.3873_6.peg or 930944.6.3874_7.peg or 930944.6.915_7.peg or 930944.6.916_6.peg

17. (S)-2-Aceto-2-hydroxybutanoate isomerase, EC 1.1.1.86, 5.4.99.3
   (S)-2-Aceto-2-hydroxybutanoate <-> (R)-3-Hydroxy-3-methyl-2-oxopentanoate  (cytosol)
   Genes: (ilvC or ilvC) or (ilvC or ilvC)

18. (R)-2,3-Dihydroxy-3-methylpentanoate:NADP+ oxidoreductase, EC 1.1.1.86
   (R)-2,3-Dihydroxy-3-methylpentanoate + NADP+ <-> (R)-3-Hydroxy-3-methyl-2-oxopentanoate + H+ + NADPH  (cytosol)
   Genes: (ilvC or ilvC) or (ilvC or ilvC)

19. ketol-acid reductoisomerase (2-Acetolactate), EC 1.1.1.86
   (S)-2-Aceto-2-hydroxybutanoate + H+ + NADPH <-> (R)-2,3-Dihydroxy-3-methylpentanoate + NADP+  (cytosol)
   Genes: 930944.6.3334.peg

20. Dihydroxy-acid dehydratase (2,3-dihydroxy-3-methylpentanoate), EC 4.2.1.9
   (R)-2,3-Dihydroxy-3-methylpentanoate -> 3-methyl-2-oxopentanoate + H2O  (cytosol)
   Genes: 930944.6.3329.peg

21. pyruvatethiamin diphosphate acetaldehydetransferase, EC 2.2.1.6
   H+ + Pyruvate + Thiamine diphosphate -> CO2 + Hydroxy ethyl Thiamin diphosphate  (cytosol)
   Genes: Y11_RS00435 or ((ilvG or ilvI) and (ilvN or ilvM or ilvN or ilvN)) or alsS or aceE or alsS or Y11_RS00435

22. 2-Acetolactate pyruvate-lyase (carboxylating), EC 2.2.1.6
   (S)-2-Acetolactate + Thiamine diphosphate <-> Hydroxy ethyl Thiamin diphosphate + Pyruvate  (cytosol)
   Genes: 930944.6.3325_6.peg or 930944.6.3326_7.peg or 930944.6.3873_6.peg or 930944.6.3874_7.peg or 930944.6.915_7.peg or 930944.6.916_6.peg

23. acetolactate synthase, EC 2.2.1.6
   H+ + 2 Pyruvate -> (S)-2-Acetolactate + CO2  (cytosol)
   Genes: alsS

24. (S)-2-Acetolactate isomerase, EC 5.4.99.3, 1.1.1.86
   (S)-2-Acetolactate <-> 2-Oxo-3-hydroxyisovalerate  (cytosol)
   Genes: 930944.6.3334.peg

25. ketol-acid reductoisomerase (2,3-dihydroxy-3-methylbutanoate), EC 1.1.1.86
   (R)-2,3-Dihydroxy-3-methylbutanoate + NADP+ <-> 2-Oxo-3-hydroxyisovalerate + H+ + NADPH  (cytosol)
   Genes: 930944.6.3334.peg

26. ketol-acid reductoisomerase (2,3-dihydroxy-3-methylbutanoate), EC 1.1.1.86
   (R)-2,3-Dihydroxy-3-methylbutanoate + NADP+ <-> (S)-2-Acetolactate + H+ + NADPH  (cytosol)
   Genes: 930944.6.3334.peg

27. Lipoamide synthase, EC 1.2.4.1
   S-Acetyldihydrolipoamide + Thiamine diphosphate -> Hydroxy ethyl Thiamin diphosphate + lipoamide  (cytosol)
   Genes: aceE

28. 3-isopropylmalate dehydrogenase (EC 1.1.1.85)
   3-Carboxy-2-hydroxy-4-methylpentanoate + NAD+ <-> 3-Carboxy-4-methyl-2-oxopentanoate + H+ + NADH  (cytosol)
   Genes: 930944.6.3867.peg

29. 2-Oxo-4-methyl-3-carboxypentanoate decarboxylation, EC 1.1.1.85
   3-Carboxy-4-methyl-2-oxopentanoate + H+ -> 4-methyl-2-oxopentanoate + CO2  (cytosol)

30. 3-isopropylmalate dehydratase, EC 4.2.1.33
   3-Carboxy-2-hydroxy-4-methylpentanoate <-> 2-Isopropylmaleate + H2O  (cytosol)
   Genes: 930944.6.3865_16.peg or 930944.6.3866_15.peg

31. 2-isopropylmalate hydratase, EC 4.2.1.33
   2-Isopropylmaleate + H2O <-> 3-Carboxy-3-hydroxy-4-methylpentanoate  (cytosol)
   Genes: 930944.6.3865_16.peg or 930944.6.3866_15.peg

32. 2-Methylacetyl-CoA thiolase, EC 2.3.1.16
   2-methylacetoacetyl-CoA(4-) + CoA -> Acetyl-CoA + Propanoyl-CoA  (cytosol)
   Genes: fadI or fadA

33. Methylmalonyl Coenzyme A Decarboxylase, EC 4.1.1.9
   H+ + (S)-methylmalonyl-CoA(5-) -> CO2 + Propanoyl-CoA  (cytosol)
   Genes: scpB or scpB

34. (2R,3S)-2-methylmalyl-CoA hydro-lyase (2-methylfumaryl-CoA-forming)
   L-erythro-3-Methylmalyl-CoA <-> H2O + H+ + Mesaconyl-CoA  (cytosol)
   Genes: fadB or Y11_RS13735 or fadJ

35. methylmalonate-semialdehyde dehydrogenase (propanol), EC 1.2.1.27
   CoA + NAD+ + Propanal -> H+ + NADH + Propanoyl-CoA  (cytosol)
   Genes: Y11_RS07620

36. methylmalonate-semialdehyde dehydrogenase (malonic semialdehyde), EC 1.2.1.27
   CoA + 3-oxopropanoate + NAD+ -> Acetyl-CoA + CO2 + NADH  (cytosol)
   Genes: Y11_RS14950

Subsystem: Valine, leucine, and isoleucine metabolism